Pathway: Carbon metabolism - Gloeophyllum trabeum
KEGG pathway gtr01200
Organism: Gloeophyllum trabeum (Eukaryotes > Fungi > Basidiomycetes > Agaricomycetes)
Genes are placed on KEGG's reference pathway by orthology. The organism may not use every step.
Class: Pathway map

Carbon metabolism is the most basic aspect of life. This map presents an overall view of central carbon metabolism, where the number of carbons is shown for each compound denoted by a circle, excluding a cofactor (CoA, CoM, THF, or THMPT) that is replaced by an asterisk. The map contains carbon utilization pathways of glycolysis (map00010), pentose phosphate pathway (map00030), and citrate cycle (map00020), and six known carbon fixation pathways (map00710 and map00720) as well as some pathways of methane metabolism (map00680). The six carbon fixation pathways are: (1) reductive pentose phosphate cycle (Calvin cycle) in plants and cyanobacteria that perform oxygenic photosynthesis, (2) reductive citrate cycle in photosynthetic green sulfur bacteria and some chemolithoautotrophs, (3) 3-hydroxypropionate bi-cycle in photosynthetic green nonsulfur bacteria, two variants of 4-hydroxybutyrate pathways in Crenarchaeota called (4) hydroxypropionate-hydroxybutyrate cycle and (5) dicarboxylate-hydroxybutyrate cycle, and (6) reductive acetyl-CoA pathway in methanogenic bacteria.

Pentose phosphate pathway (Pentose phosphate cycle) (module M00004, complete in this genome):
1. beta-D-Glucose 6-phosphate => D-Glucono-1,5-lactone 6-phosphate. beta-D-Glucose 6-phosphate + NADP+ <=> D-Glucono-1,5-lactone 6-phosphate + NADPH + H+ (R02736, EC 1.1.1.363, 1.1.1.49). Catalysed by glucose-6-phosphate 1-dehydrogenase: GLOTRDRAFT_55086. Alternatively: beta-D-Glucose 6-phosphate + NAD+ <=> D-Glucono-1,5-lactone 6-phosphate + NADH + H+ (R10907, EC 1.1.1.363). Catalysed by glucose-6-phosphate 1-dehydrogenase: GLOTRDRAFT_55086.
2. D-Glucono-1,5-lactone 6-phosphate => 6-Phospho-D-gluconate. D-Glucono-1,5-lactone 6-phosphate + H2O <=> 6-Phospho-D-gluconate (R02035, EC 3.1.1.31). Catalysed by 6-phosphogluconolactonase: GLOTRDRAFT_124654.
3. 6-Phospho-D-gluconate => D-Ribulose 5-phosphate. 6-Phospho-D-gluconate + NADP+ <=> D-Ribulose 5-phosphate + CO2 + NADPH + H+ (R01528, EC 1.1.1.44). Catalysed by 6-phosphogluconate dehydrogenase: GLOTRDRAFT_116880, GLOTRDRAFT_53483. Alternatively: 6-Phospho-D-gluconate + NAD+ <=> D-Ribulose 5-phosphate + CO2 + NADH + H+ (R10221, EC 1.1.1.343). Catalysed by 6-phosphogluconate dehydrogenase: GLOTRDRAFT_116880, GLOTRDRAFT_53483.
4. D-Ribulose 5-phosphate <=> D-Xylulose 5-phosphate (R01529, EC 5.1.3.1). Catalysed by ribulose-phosphate 3-epimerase: GLOTRDRAFT_52927.
5. From the product of step 3: D-Ribulose 5-phosphate <=> D-Ribose 5-phosphate. D-Ribose 5-phosphate <=> D-Ribulose 5-phosphate (R01056, EC 5.3.1.6). Catalysed by ribose 5-phosphate isomerase A: GLOTRDRAFT_48681.
6. D-Ribose 5-phosphate + D-Xylulose 5-phosphate <=> Sedoheptulose 7-phosphate + D-Glyceraldehyde 3-phosphate. Sedoheptulose 7-phosphate + D-Glyceraldehyde 3-phosphate <=> D-Ribose 5-phosphate + D-Xylulose 5-phosphate (R01641, EC 2.2.1.1). Catalysed by transketolase: GLOTRDRAFT_36496, GLOTRDRAFT_37443.
7. Sedoheptulose 7-phosphate + D-Glyceraldehyde 3-phosphate <=> D-Erythrose 4-phosphate + D-Fructose 6-phosphate (R08575, EC 2.2.1.2). Catalysed by transaldolase: GLOTRDRAFT_122136, GLOTRDRAFT_42946, GLOTRDRAFT_81419.
8. D-Erythrose 4-phosphate + D-Xylulose 5-phosphate <=> D-Fructose 6-phosphate + D-Glyceraldehyde 3-phosphate. D-Fructose 6-phosphate + D-Glyceraldehyde 3-phosphate <=> D-Erythrose 4-phosphate + D-Xylulose 5-phosphate (R01067, EC 2.2.1.1). Catalysed by transketolase: GLOTRDRAFT_36496, GLOTRDRAFT_37443.
9. D-Fructose 6-phosphate <=> alpha-D-Glucose 6-phosphate. alpha-D-Glucose 6-phosphate <=> D-Fructose 6-phosphate (R13199, EC 5.3.1.9). Catalysed by glucose-6-phosphate isomerase: GLOTRDRAFT_141517.
10. alpha-D-Glucose 6-phosphate <=> beta-D-Glucose 6-phosphate (R02739, EC 5.3.1.9). Catalysed by glucose-6-phosphate isomerase: GLOTRDRAFT_141517.

Glycolysis (Embden-Meyerhof pathway), glucose => pyruvate (module M00001, complete in this genome):
1. alpha-D-Glucose => alpha-D-Glucose 6-phosphate. ATP + alpha-D-Glucose <=> ADP + alpha-D-Glucose 6-phosphate (R01786, EC 2.7.1.1). Catalysed by hexokinase: GLOTRDRAFT_141263, GLOTRDRAFT_55623.
2. alpha-D-Glucose 6-phosphate <=> D-Fructose 6-phosphate. Reaction R13199 (GLOTRDRAFT_141517), as in step 9 of module M00004.
3. D-Fructose 6-phosphate => D-Fructose 1,6-bisphosphate. ATP + D-Fructose 6-phosphate <=> ADP + D-Fructose 1,6-bisphosphate (R00756, EC 2.7.1.11). Catalysed by 6-phosphofructokinase 1: GLOTRDRAFT_77972.
4. D-Fructose 1,6-bisphosphate <=> Glycerone phosphate + D-Glyceraldehyde 3-phosphate (R01068, EC 4.1.2.13). Catalysed by fructose-bisphosphate aldolase, class I: GLOTRDRAFT_117013, GLOTRDRAFT_129944; fructose-bisphosphate aldolase, class II: GLOTRDRAFT_64962, GLOTRDRAFT_82465.
5. Glycerone phosphate <=> D-Glyceraldehyde 3-phosphate. D-Glyceraldehyde 3-phosphate <=> Glycerone phosphate (R01015, EC 5.3.1.1). Catalysed by triosephosphate isomerase (TIM): GLOTRDRAFT_65992.
6. D-Glyceraldehyde 3-phosphate <=> 3-Phospho-D-glyceroyl phosphate. D-Glyceraldehyde 3-phosphate + Orthophosphate + NAD+ <=> 3-Phospho-D-glyceroyl phosphate + NADH + H+ (R01061, EC 1.2.1.12). Catalysed by glyceraldehyde 3-phosphate dehydrogenase (phosphorylating): GLOTRDRAFT_60667.
7. 3-Phospho-D-glyceroyl phosphate <=> 3-Phospho-D-glycerate. ATP + 3-Phospho-D-glycerate <=> ADP + 3-Phospho-D-glyceroyl phosphate (R01512, EC 2.7.2.3). Catalysed by phosphoglycerate kinase: GLOTRDRAFT_57581.
8. 3-Phospho-D-glycerate <=> 2-Phospho-D-glycerate. 2-Phospho-D-glycerate <=> 3-Phospho-D-glycerate (R01518, EC 5.4.2.11, 5.4.2.12). Catalysed by 2,3-bisphosphoglycerate-independent phosphoglycerate mutase: GLOTRDRAFT_67227; 2,3-bisphosphoglycerate-dependent phosphoglycerate mutase: GLOTRDRAFT_136770.
9. 2-Phospho-D-glycerate <=> Phosphoenolpyruvate. 2-Phospho-D-glycerate <=> Phosphoenolpyruvate + H2O (R00658, EC 4.2.1.11). Catalysed by enolase 1/2/3: GLOTRDRAFT_67587.
10. Phosphoenolpyruvate => Pyruvate. ATP + Pyruvate <=> ADP + Phosphoenolpyruvate (R00200, EC 2.7.1.40). Catalysed by pyruvate kinase: GLOTRDRAFT_113199.

Citrate cycle (TCA cycle, Krebs cycle) (module M00009, complete in this genome):
1. Acetyl-CoA + Oxaloacetate <=> Citrate. Citrate + CoA <=> Acetyl-CoA + H2O + Oxaloacetate (R00351, EC 2.3.3.1). Catalysed by citrate synthase: GLOTRDRAFT_100546, GLOTRDRAFT_79994.
2. Citrate => Isocitrate. Citrate <=> cis-Aconitate + H2O (R01325, EC 4.2.1.3). Catalysed by aconitate hydratase: GLOTRDRAFT_99959. Then: Isocitrate <=> cis-Aconitate + H2O (R01900, EC 4.2.1.3). Catalysed by aconitate hydratase: GLOTRDRAFT_99959. Alternatively: Citrate <=> Isocitrate (R01324, EC 4.2.1.3). Catalysed by aconitate hydratase: GLOTRDRAFT_99959.
3. Isocitrate => 2-Oxoglutarate. Isocitrate + NADP+ <=> Oxalosuccinate + NADPH + H+ (R01899, EC 1.1.1.42). Catalysed by isocitrate dehydrogenase: GLOTRDRAFT_132578. Then: Oxalosuccinate <=> 2-Oxoglutarate + CO2 (R00268, EC 1.1.1.42). Catalysed by isocitrate dehydrogenase: GLOTRDRAFT_132578. Alternatively: Isocitrate + NADP+ <=> 2-Oxoglutarate + CO2 + NADPH + H+ (R00267, EC 1.1.1.42). Catalysed by isocitrate dehydrogenase: GLOTRDRAFT_132578. Alternatively: Isocitrate + NAD+ <=> 2-Oxoglutarate + CO2 + NADH + H+ (R00709, EC 1.1.1.41). Catalysed by isocitrate dehydrogenase (NAD+): GLOTRDRAFT_103465, GLOTRDRAFT_55414.
4. 2-Oxoglutarate + Enzyme N6-(lipoyl)lysine => [Dihydrolipoyllysine-residue succinyltransferase] S-succinyldihydrolipoyllysine. 2-Oxoglutarate + Thiamin diphosphate <=> 3-Carboxy-1-hydroxypropyl-ThPP + CO2 (R00621, EC 1.2.4.2). Catalysed by 2-oxoglutarate dehydrogenase E1 component: GLOTRDRAFT_61995. Then: 3-Carboxy-1-hydroxypropyl-ThPP + Enzyme N6-(lipoyl)lysine <=> [Dihydrolipoyllysine-residue succinyltransferase] S-succinyldihydrolipoyllysine + Thiamin diphosphate (R03316, EC 1.2.4.2). Catalysed by 2-oxoglutarate dehydrogenase E1 component: GLOTRDRAFT_61995. Alternatively: 2-Oxoglutarate + Enzyme N6-(lipoyl)lysine <=> [Dihydrolipoyllysine-residue succinyltransferase] S-succinyldihydrolipoyllysine + CO2 (R01700, EC 1.2.4.2). Catalysed by 2-oxoglutarate dehydrogenase E1 component: GLOTRDRAFT_61995.
5. [Dihydrolipoyllysine-residue succinyltransferase] S-succinyldihydrolipoyllysine => Succinyl-CoA + Enzyme N6-(dihydrolipoyl)lysine. Succinyl-CoA + Enzyme N6-(dihydrolipoyl)lysine <=> CoA + [Dihydrolipoyllysine-residue succinyltransferase] S-succinyldihydrolipoyllysine (R02570, EC 2.3.1.61). Catalysed by 2-oxoglutarate dehydrogenase E2 component (dihydrolipoamide succinyltransferase): GLOTRDRAFT_80573.
6. Enzyme N6-(dihydrolipoyl)lysine => Enzyme N6-(lipoyl)lysine. Enzyme N6-(dihydrolipoyl)lysine + NAD+ <=> Enzyme N6-(lipoyl)lysine + NADH + H+ (R07618, EC 1.8.1.4). Catalysed by dihydrolipoyl dehydrogenase: GLOTRDRAFT_112127.
7. Succinyl-CoA <=> Succinate. GTP + Succinate + CoA <=> GDP + Orthophosphate + Succinyl-CoA (R00432, EC 6.2.1.4). Catalysed by succinyl-CoA synthetase alpha subunit: GLOTRDRAFT_52874; succinyl-CoA synthetase beta subunit: GLOTRDRAFT_69029. Alternatively: ITP + Succinate + CoA <=> IDP + Orthophosphate + Succinyl-CoA (R00727, EC 6.2.1.4). Catalysed by succinyl-CoA synthetase alpha subunit: GLOTRDRAFT_52874; succinyl-CoA synthetase beta subunit: GLOTRDRAFT_69029.
8. Succinate <=> Fumarate. Quinone + Succinate <=> Hydroquinone + Fumarate (R02164, EC 1.3.5.1). Catalysed by succinate dehydrogenase (ubiquinone) flavoprotein subunit: GLOTRDRAFT_110265; succinate dehydrogenase (ubiquinone) iron-sulfur subunit: GLOTRDRAFT_133076; succinate dehydrogenase (ubiquinone) cytochrome b560 subunit: GLOTRDRAFT_77805; succinate dehydrogenase (ubiquinone) membrane anchor subunit: GLOTRDRAFT_45569.
9. Fumarate <=> (S)-Malate. (S)-Malate <=> Fumarate + H2O (R01082, EC 4.2.1.2). Catalysed by fumarate hydratase, class II: GLOTRDRAFT_68544.
10. (S)-Malate <=> Oxaloacetate. (S)-Malate + NAD+ <=> Oxaloacetate + NADH + H+ (R00342, EC 1.1.1.37). Catalysed by malate dehydrogenase: GLOTRDRAFT_114362, GLOTRDRAFT_138589.

Glyoxylate cycle (module M00012, complete in this genome):
1. Acetyl-CoA + Oxaloacetate <=> Citrate. Reaction R00351 (GLOTRDRAFT_100546, GLOTRDRAFT_79994), as in step 1 of module M00009.
2. Citrate => cis-Aconitate. Reaction R01325 (GLOTRDRAFT_99959), as in step 2 of module M00009.
3. cis-Aconitate => Isocitrate. Reaction R01900 (GLOTRDRAFT_99959), as in step 2 of module M00009.
4. Isocitrate => Glyoxylate. Isocitrate <=> Succinate + Glyoxylate (R00479, EC 4.1.3.1). Catalysed by isocitrate/methylisocitrate lyase: GLOTRDRAFT_31405, GLOTRDRAFT_81608.
5. Acetyl-CoA + Glyoxylate <=> (S)-Malate. (S)-Malate + CoA <=> Acetyl-CoA + H2O + Glyoxylate (R00472, EC 2.3.3.9). Catalysed by malate synthase: GLOTRDRAFT_137388.
6. (S)-Malate <=> Oxaloacetate. Reaction R00342 (GLOTRDRAFT_114362, GLOTRDRAFT_138589), as in step 10 of module M00009.

Glycine cleavage system (module M00621, complete in this genome):
1. Glycine + Lipoylprotein <=> [Protein]-S8-aminomethyldihydrolipoyllysine + CO2 (R03425, EC 1.4.4.2). Catalysed by glycine cleavage system P protein (glycine dehydrogenase): GLOTRDRAFT_10545.
2. [Protein]-S8-aminomethyldihydrolipoyllysine + Tetrahydrofolate <=> Dihydrolipoylprotein + 5,10-Methylenetetrahydrofolate + Ammonia (R04125, EC 2.1.2.10). Catalysed by glycine cleavage system T protein (aminomethyltransferase): GLOTRDRAFT_74758.
3. Dihydrolipoylprotein => Lipoylprotein. Dihydrolipoylprotein + NAD+ <=> Lipoylprotein + NADH + H+ (R03815, EC 1.8.1.4). Catalysed by dihydrolipoyl dehydrogenase: GLOTRDRAFT_112127.
4. From the substrate of step 2: Glycine + Tetrahydrofolate => Ammonia + 5,10-Methylenetetrahydrofolate. Glycine + Tetrahydrofolate + NAD+ <=> 5,10-Methylenetetrahydrofolate + Ammonia + CO2 + NADH + H+ (R01221, EC 1.4.1.27). Catalysed by glycine cleavage system P protein (glycine dehydrogenase): GLOTRDRAFT_10545; dihydrolipoyl dehydrogenase: GLOTRDRAFT_112127; glycine cleavage system T protein (aminomethyltransferase): GLOTRDRAFT_74758; glycine cleavage system H protein: GLOTRDRAFT_102501.

Reductive pentose phosphate cycle (Calvin cycle) (module M00165, partly present):
1. CO2 + D-Ribulose 1,5-bisphosphate => 3-Phospho-D-glycerate. Reaction R00024. No gene is listed for this step.
2. 3-Phospho-D-glycerate <=> 3-Phospho-D-glyceroyl phosphate. Reaction R01512 (GLOTRDRAFT_57581), as in step 7 of module M00001.
3. 3-Phospho-D-glyceroyl phosphate <=> D-Glyceraldehyde 3-phosphate. Reaction R01061 (GLOTRDRAFT_60667), as in step 6 of module M00001.
4. D-Glyceraldehyde 3-phosphate <=> Glycerone phosphate. Reaction R01015 (GLOTRDRAFT_65992), as in step 5 of module M00001.
5. D-Glyceraldehyde 3-phosphate + Glycerone phosphate <=> D-Fructose 1,6-bisphosphate. Reaction R01068 (GLOTRDRAFT_117013, GLOTRDRAFT_129944, GLOTRDRAFT_64962, GLOTRDRAFT_82465), as in step 4 of module M00001.
6. D-Fructose 1,6-bisphosphate => D-Fructose 6-phosphate. D-Fructose 1,6-bisphosphate + H2O <=> D-Fructose 6-phosphate + Orthophosphate (R00762, EC 3.1.3.11). Catalysed by fructose-1,6-bisphosphatase I: GLOTRDRAFT_110033.
7. D-Fructose 6-phosphate + D-Glyceraldehyde 3-phosphate <=> D-Erythrose 4-phosphate + D-Xylulose 5-phosphate. Reaction R01067 (GLOTRDRAFT_36496, GLOTRDRAFT_37443), as in step 8 of module M00004.
8. D-Erythrose 4-phosphate + Glycerone phosphate => Sedoheptulose 1,7-bisphosphate. Sedoheptulose 1,7-bisphosphate <=> Glycerone phosphate + D-Erythrose 4-phosphate (R01829, EC 4.1.2.13). Catalysed by fructose-bisphosphate aldolase, class I: GLOTRDRAFT_117013, GLOTRDRAFT_129944; fructose-bisphosphate aldolase, class II: GLOTRDRAFT_64962, GLOTRDRAFT_82465.
9. From the product of step 7: D-Erythrose 4-phosphate + D-Fructose 6-phosphate <=> Sedoheptulose 7-phosphate + D-Glyceraldehyde 3-phosphate. Reaction R08575 (GLOTRDRAFT_122136, GLOTRDRAFT_42946, GLOTRDRAFT_81419), as in step 7 of module M00004.
10. From the product of step 8: Sedoheptulose 1,7-bisphosphate => Sedoheptulose 7-phosphate. Reaction R01845. No gene is listed for this step.
11. Sedoheptulose 7-phosphate + D-Glyceraldehyde 3-phosphate <=> D-Ribose 5-phosphate + D-Xylulose 5-phosphate. Reaction R01641 (GLOTRDRAFT_36496, GLOTRDRAFT_37443), as in step 6 of module M00004.
12. D-Ribose 5-phosphate <=> D-Ribulose 5-phosphate. Reaction R01056 (GLOTRDRAFT_48681), as in step 5 of module M00004.
13. From the product of step 11: D-Xylulose 5-phosphate <=> D-Ribulose 5-phosphate. Reaction R01529 (GLOTRDRAFT_52927), as in step 4 of module M00004.
14. D-Ribulose 5-phosphate => D-Ribulose 1,5-bisphosphate. Reaction R01523. No gene is listed for this step.

Photorespiration (module M00532, partly present):
1. D-Ribulose 1,5-bisphosphate => 2-Phosphoglycolate + 3-Phospho-D-glycerate. Reaction R03140. No gene is listed for this step.
2. 2-Phosphoglycolate => Glycolate. Reaction R01334. No gene is listed for this step.
3. Glycolate + Oxygen => Glyoxylate + Hydrogen peroxide. Reaction R00475. No gene is listed for this step.
4. Hydrogen peroxide => Oxygen. 2 Hydrogen peroxide <=> Oxygen + 2 H2O (R00009, EC 1.11.1.6). Catalysed by catalase: GLOTRDRAFT_107494, GLOTRDRAFT_44531, GLOTRDRAFT_65735, GLOTRDRAFT_69102.
5. From the product of step 3: Glyoxylate + L-Glutamate => 2-Oxoglutarate + Glycine. Glycine + 2-Oxoglutarate <=> Glyoxylate + L-Glutamate (R00372, EC 2.6.1.44). Catalysed by alanine-glyoxylate transaminase / serine-glyoxylate transaminase / serine-pyruvate transaminase: GLOTRDRAFT_59622.
Alternative to step 5: Glyoxylate => Glycine. L-Alanine + Glyoxylate <=> Pyruvate + Glycine (R00369, EC 2.6.1.44). Catalysed by alanine-glyoxylate transaminase / serine-glyoxylate transaminase / serine-pyruvate transaminase: GLOTRDRAFT_59622.
6. Glycine => L-Serine. 5,10-Methylenetetrahydrofolate + Glycine + H2O <=> Tetrahydrofolate + L-Serine (R00945, EC 2.1.2.1). Catalysed by glycine hydroxymethyltransferase: GLOTRDRAFT_78652.
7. L-Serine + Glyoxylate <=> Hydroxypyruvate + Glycine (R00588, EC 2.6.1.45). Catalysed by alanine-glyoxylate transaminase / serine-glyoxylate transaminase / serine-pyruvate transaminase: GLOTRDRAFT_59622.
8. Hydroxypyruvate => D-Glycerate. Reaction R01388 or R01392. No gene is listed for this step.
9. D-Glycerate => 3-Phospho-D-glycerate. ATP + D-Glycerate <=> ADP + 3-Phospho-D-glycerate (R01514, EC 2.7.1.31). Catalysed by D-glycerate 3-kinase: GLOTRDRAFT_111125.
10. From the product of step 7: Glycine => Ammonia. Reaction R01221 (GLOTRDRAFT_10545, GLOTRDRAFT_112127, GLOTRDRAFT_74758, GLOTRDRAFT_102501), as in step 4 of module M00621.

Malonate semialdehyde pathway, propanoyl-CoA => acetyl-CoA (module M00013, partly present):
1. Propanoyl-CoA => Propenoyl-CoA. Propanoyl-CoA + Oxygen <=> Propenoyl-CoA + Hydrogen peroxide (R12356, EC 1.3.3.6). Catalysed by acyl-CoA oxidase: GLOTRDRAFT_39102, GLOTRDRAFT_76220.
2. Propenoyl-CoA => 3-Hydroxypropionyl-CoA. 3-Hydroxypropionyl-CoA <=> Propenoyl-CoA + H2O (R03045, EC 4.2.1.17, 4.2.1.-). Catalysed by enoyl-CoA hydratase: GLOTRDRAFT_38114; multifunctional beta-oxidation protein: GLOTRDRAFT_106724.
3. 3-Hydroxypropionyl-CoA => 3-Hydroxypropanoate. 3-Hydroxypropanoate + CoA <=> 3-Hydroxypropionyl-CoA + H2O (R03158, EC 3.1.2.4). Catalysed by 3-hydroxyisobutyryl-CoA hydrolase: GLOTRDRAFT_126412, GLOTRDRAFT_71852.
4. 3-Hydroxypropanoate => 3-Oxopropanoate. Reaction R01608. No gene is listed for this step.
5. 3-Oxopropanoate => Acetyl-CoA. 3-Oxopropanoate + CoA + NAD+ <=> Acetyl-CoA + CO2 + NADH + H+ (R00705, EC 1.2.1.18, 1.2.1.27). Catalysed by malonate-semialdehyde dehydrogenase (acetylating) / methylmalonate-semialdehyde dehydrogenase: GLOTRDRAFT_124283. Alternatively: 3-Oxopropanoate + CoA + NADP+ <=> Acetyl-CoA + CO2 + NADPH + H+ (R00706, EC 1.2.1.18). Catalysed by malonate-semialdehyde dehydrogenase (acetylating) / methylmalonate-semialdehyde dehydrogenase: GLOTRDRAFT_124283.

C4-dicarboxylic acid cycle, NAD - malic enzyme type (module M00171, partly present):
1. Phosphoenolpyruvate => Oxaloacetate. Reaction R00345. No gene is listed for this step.
2. Oxaloacetate <=> L-Aspartate. L-Aspartate + 2-Oxoglutarate <=> Oxaloacetate + L-Glutamate (R00355, EC 2.6.1.1). Catalysed by aspartate aminotransferase, cytoplasmic: GLOTRDRAFT_72380; aspartate aminotransferase, mitochondrial: GLOTRDRAFT_53242.
3. L-Aspartate <=> Oxaloacetate. Reaction R00355 (GLOTRDRAFT_72380, GLOTRDRAFT_53242), as in step 2 of module M00171.
4. Oxaloacetate <=> (S)-Malate. Reaction R00342 (GLOTRDRAFT_114362, GLOTRDRAFT_138589), as in step 10 of module M00009.
5. (S)-Malate <=> Pyruvate. (S)-Malate + NAD+ <=> Pyruvate + CO2 + NADH + H+ (R00214, EC 1.1.1.38). Catalysed by malate dehydrogenase (oxaloacetate-decarboxylating): GLOTRDRAFT_32306.
6. Pyruvate <=> L-Alanine. L-Alanine + 2-Oxoglutarate <=> Pyruvate + L-Glutamate (R00258, EC 2.6.1.2). Catalysed by alanine transaminase: GLOTRDRAFT_101389.
7. L-Alanine <=> Pyruvate. Reaction R00258 (GLOTRDRAFT_101389), as in step 6 of module M00171.
8. Pyruvate => Phosphoenolpyruvate. Reaction R00206. No gene is listed for this step.

Serine biosynthesis, glycerate-3P => serine (module M00020, partly present):
1. 3-Phospho-D-glycerate => 3-Phosphonooxypyruvate. 3-Phospho-D-glycerate + NAD+ <=> 3-Phosphonooxypyruvate + NADH + H+ (R01513, EC 1.1.1.95). Catalysed by D-3-phosphoglycerate dehydrogenase / 2-oxoglutarate reductase: GLOTRDRAFT_29887.
2. 3-Phosphonooxypyruvate => O-Phospho-L-serine. O-Phospho-L-serine + 2-Oxoglutarate <=> 3-Phosphonooxypyruvate + L-Glutamate (R04173, EC 2.6.1.52). Catalysed by phosphoserine aminotransferase: GLOTRDRAFT_72333.
3. O-Phospho-L-serine => L-Serine. Reaction R00582. No gene is listed for this step.

Further reactions:
Crotonoyl-CoA <=> (S)-3-Hydroxybutanoyl-CoA. (S)-3-Hydroxybutanoyl-CoA <=> Crotonoyl-CoA + H2O (R03026, EC 4.2.1.17). Catalysed by enoyl-CoA hydratase: GLOTRDRAFT_38114.
Acetoacetyl-CoA <=> Acetyl-CoA. 2 Acetyl-CoA <=> CoA + Acetoacetyl-CoA (R00238, EC 2.3.1.9). Catalysed by acetyl-CoA C-acetyltransferase: GLOTRDRAFT_70601.
Pyruvate => Oxaloacetate. ATP + Pyruvate + HCO3- <=> ADP + Orthophosphate + Oxaloacetate (R00344, EC 6.4.1.1). Catalysed by pyruvate carboxylase: GLOTRDRAFT_75067.
Acetate <=> Acetyl phosphate. ATP + Acetate <=> ADP + Acetyl phosphate (R00315, EC 2.7.2.1). Catalysed by acetate kinase: GLOTRDRAFT_130582.
Acetate => Acetyl-CoA. ATP + Acetate + CoA <=> AMP + Diphosphate + Acetyl-CoA (R00235, EC 6.2.1.1). Catalysed by acetyl-CoA synthetase: GLOTRDRAFT_101671.
Glycerone => Glycerone phosphate. ATP + Glycerone <=> ADP + Glycerone phosphate (R01011, EC 2.7.1.29). Catalysed by triose/dihydroxyacetone kinase / FAD-AMP lyase (cyclizing): GLOTRDRAFT_74971, GLOTRDRAFT_96970.
Oxaloacetate => Phosphoenolpyruvate. ATP + Oxaloacetate <=> ADP + Phosphoenolpyruvate + CO2 (R00341, EC 4.1.1.49). Catalysed by phosphoenolpyruvate carboxykinase (ATP): GLOTRDRAFT_74492.
(S)-Malate <=> Pyruvate + CO2. (S)-Malate + NADP+ <=> Pyruvate + CO2 + NADPH + H+ (R00216, EC 1.1.1.40). Catalysed by malate dehydrogenase (oxaloacetate-decarboxylating)(NADP+): GLOTRDRAFT_107823.
O-Acetyl-L-serine + Hydrogen sulfide => L-Cysteine. O-Acetyl-L-serine + Hydrogen sulfide <=> L-Cysteine + Acetate (R00897, EC 2.5.1.47). Catalysed by cysteine synthase: GLOTRDRAFT_73413, GLOTRDRAFT_73723; O-acetylhomoserine/O-acetylserine sulfhydrylase: GLOTRDRAFT_117303.
D-Ribose 5-phosphate <=> 5-Phospho-alpha-D-ribose 1-diphosphate. ATP + D-Ribose 5-phosphate <=> AMP + 5-Phospho-alpha-D-ribose 1-diphosphate (R01049, EC 2.7.6.1). Catalysed by ribose-phosphate pyrophosphokinase: GLOTRDRAFT_109052, GLOTRDRAFT_82130.
2-Methylcitrate => (Z)-But-2-ene-1,2,3-tricarboxylate. 2-Methylcitrate <=> (Z)-But-2-ene-1,2,3-tricarboxylate + H2O (R04424, EC 4.2.1.79). Catalysed by 2-methylcitrate dehydratase: GLOTRDRAFT_127646.
Pyruvate => Acetyl-CoA. Pyruvate + CoA + NAD+ <=> Acetyl-CoA + CO2 + NADH + H+ (R00209, EC 1.2.1.104). Catalysed by pyruvate dehydrogenase E1 component subunit alpha: GLOTRDRAFT_136696; pyruvate dehydrogenase E1 component subunit beta: GLOTRDRAFT_32930; dihydrolipoyl dehydrogenase: GLOTRDRAFT_112127; pyruvate dehydrogenase E2 component (dihydrolipoyllysine-residue acetyltransferase): GLOTRDRAFT_113265.
Butanoyl-CoA => Crotonoyl-CoA. Butanoyl-CoA + FAD <=> FADH2 + Crotonoyl-CoA (R01175, EC 1.3.3.6). Catalysed by acyl-CoA oxidase: GLOTRDRAFT_39102, GLOTRDRAFT_76220.
(S)-3-Hydroxybutanoyl-CoA <=> Acetoacetyl-CoA. (S)-3-Hydroxybutanoyl-CoA + NADP+ <=> Acetoacetyl-CoA + NADPH + H+ (R01976, EC 1.1.1.157). Catalysed by 3-hydroxybutyryl-CoA dehydrogenase: GLOTRDRAFT_76695.
2-Oxoglutarate => Succinyl-CoA. 2-Oxoglutarate + CoA + NAD+ <=> Succinyl-CoA + CO2 + NADH + H+ (R08549, EC 1.2.1.105). Catalysed by 2-oxoglutarate dehydrogenase E1 component: GLOTRDRAFT_61995; dihydrolipoyl dehydrogenase: GLOTRDRAFT_112127; 2-oxoglutarate dehydrogenase E2 component (dihydrolipoamide succinyltransferase): GLOTRDRAFT_80573.
alpha-D-Glucose 6-phosphate <=> beta-D-Fructose 6-phosphate (R02740, EC 5.3.1.9). Catalysed by glucose-6-phosphate isomerase: GLOTRDRAFT_141517.
L-Serine => Ammonia + Pyruvate. L-Serine <=> Pyruvate + Ammonia (R00220, EC 4.3.1.17, 4.3.1.19). Catalysed by threonine dehydratase: GLOTRDRAFT_115245; L-serine/L-threonine ammonia-lyase: GLOTRDRAFT_35747.
Formate => CO2. Formate + NAD+ <=> H+ + CO2 + NADH (R00519, EC 1.17.1.9). Catalysed by formate dehydrogenase: GLOTRDRAFT_111160, GLOTRDRAFT_137672.
D-Gluconic acid => 6-Phospho-D-gluconate. ATP + D-Gluconic acid <=> ADP + 6-Phospho-D-gluconate (R01737, EC 2.7.1.12). Catalysed by gluconokinase: GLOTRDRAFT_58230.
Formaldehyde => Formate. S-Formylglutathione + H2O <=> Formate + Glutathione (R00527, EC 3.1.2.12). Catalysed by S-formylglutathione hydrolase: GLOTRDRAFT_68109.
Formaldehyde => Formate. S-(Hydroxymethyl)glutathione + NAD+ <=> S-Formylglutathione + NADH + H+ (R06983, EC 1.1.1.284). Catalysed by S-(hydroxymethyl)glutathione dehydrogenase / alcohol dehydrogenase: GLOTRDRAFT_103606.
Methanol => Formaldehyde. Methanol + Oxygen <=> Formaldehyde + Hydrogen peroxide (R00608, EC 1.1.3.13). Catalysed by alcohol oxidase: GLOTRDRAFT_106260, GLOTRDRAFT_139980.
Formamide => Formate + Ammonia. Formamide + H2O <=> Formate + Ammonia (R00524, EC 3.5.1.49). Catalysed by formamidase: GLOTRDRAFT_116675.
D-Glucono-1,5-lactone => D-Gluconic acid. D-Glucono-1,5-lactone + H2O <=> D-Gluconic acid (R01519, EC 3.1.1.17). Catalysed by gluconolactonase: GLOTRDRAFT_81248.

Modules complete in this genome:
Citrate cycle, first carbon oxidation, oxaloacetate => 2-oxoglutarate (M00010)
Citrate cycle, second carbon oxidation, 2-oxoglutarate => oxaloacetate (M00011)
Glyoxylate cycle (M00012)
Glycolysis, core module involving three-carbon compounds (M00002)
Pentose phosphate pathway (Pentose phosphate cycle) (M00004)
PRPP biosynthesis, ribose-5P => PRPP (M00005)
Pentose phosphate pathway, oxidative phase, glucose-6P => ribulose-5P (M00006)
Glycolysis (Embden-Meyerhof pathway), glucose => pyruvate (M00001)
Pentose phosphate pathway, non-oxidative phase, fructose-6P => ribose-5P (M00007)
Citrate cycle (TCA cycle, Krebs cycle) (M00009)
Glycine cleavage system (M00621)
Pyruvate oxidation, pyruvate => acetyl-CoA (M00307)
